choline biosynthesis III in an organism or community that the file does not name
Subsystem of GCA_000024945.1 (dienerlab/2026_strain_course), a genome-scale metabolic model of an organism or community that the file does not name. It holds 4 reactions and 1 gene.

reaction | equation | compartment | EC | gene rule | PMID
rxn05971_c0: CDP-choline:1,2-diacyl-sn-glycerol cholinephosphotransferase | CDPcholine + 1,2-Diacyl-sn-glycerol → H+ + CMP + Lecithin | cytosol | 2.7.8.2 | CP001820_1_1543 | -
rxn06652_c0: CDP-choline:1-alkyl-2-acetylglycerol cholinephosphotransferase | CDPcholine + 1-Alkyl-2-acetyl-sn-glycerol ⇌ H+ + CMP + 2-Acetyl-1-alkyl-sn-glycero-3-phosphocholine | cytosol | 2.7.8.2 | CP001820_1_1543 | -
rxn06812_c0: CMP-N-trimethyl-2-aminoethylphosphonate:1,2-diacylglycerol cholinephosphotransferase | 1,2-Diacyl-sn-glycerol + CMP-2-trimethylaminoethylphosphonate ⇌ H+ + CMP + Diacylglyceryl-2-trimethylaminoethylphosphonate | cytosol | 2.7.8.2 | CP001820_1_1543 | -
rxn07266_c0: rxn07266 | CDPcholine + 1-Alkyl-2-acylglycerol ⇌ H+ + CMP + 1-Radyl-2-acyl-sn-glycero-3-phosphocholine | cytosol | 2.7.8.2 | CP001820_1_1543 | -